Reactions with no subsystem in an organism or community that the file does not name
Subsystem of panAcinetobacter_pittii (opencobra/cobratoolbox), a genome-scale metabolic model of an organism or community that the file does not name. It holds 22 reactions and 46 genes.

- ADP [cytosol] + 4 H+ [extracellular space] + phosphate [cytosol] → ATP [cytosol] + H2O [cytosol] + 3 H+ [cytosol]. ATP synthase (four protons for one ATP), encoded by 871585.3.peg.3070 and 871585.3.peg.3071 and 871585.3.peg.3072 and 871585.3.peg.3073 and 871585.3.peg.3074 and 871585.3.peg.3075 and 871585.3.peg.3076 and 871585.3.peg.3077.
- 2 H+ [cytosol] + 0.5 O2 [cytosol] + Ubiquinol-8 [cytosol] → H2O [cytosol] + 2 H+ [extracellular space] + Ubiquinone-8 [cytosol]. cytochrome oxidase bd (ubiquinol-8: 2 protons), encoded by (871585.3.peg.1400 and 871585.3.peg.1401) or (871585.3.peg.816 and 871585.3.peg.817).
- Reduced FMN + Isethionic acid + O2 → FMN + glycolaldehyde + H2O + H+ + Sulfite in the cytosol. FMNH2-dependent monooxygenase (EC 1.14.14.5), encoded by g.3519.peg.2140 or g.3519.peg.781 or g.3519.peg.480 or g.3519.peg.71 or g.3519.peg.42.
- Reduced FMN + methanesulfonate + O2 → formaldehyde + FMN + H2O + H+ + Sulfite in the cytosol. FMNH2-dependent monooxygenase (methanesulfonate) (EC 1.14.14.34, 1.14.14.5, 1.14.14.), encoded by g.3519.peg.2140 or g.3519.peg.71 or g.3519.peg.42 or g.3519.peg.480 or g.3519.peg.781.
- ethanesulfonate + Reduced FMN + O2 → Acetaldehyde + FMN + H2O + H+ + Sulfite in the cytosol. FMNH2-dependent monooxygenase (ethanesulfonate), encoded by g.3519.peg.480 or g.3519.peg.42 or g.3519.peg.71 or g.3519.peg.781 or g.3519.peg.2140.
- butanesulfonate + Reduced FMN + O2 → Butanal + FMN + H2O + H+ + Sulfite in the cytosol. FMNH2-dependent monooxygenase (butanesulfonate) (EC 1.14.14.5), encoded by g.3519.peg.480 or g.3519.peg.42 or g.3519.peg.71 or g.3519.peg.781 or g.3519.peg.2140.
- Reduced FMN + hexanesulfonate + O2 → FMN + H2O + H+ + hexanal + Sulfite in the cytosol. FMN-dependent monooxygenase (hexanesulfonate), encoded by g.3519.peg.480 or g.3519.peg.71 or g.3519.peg.42 or g.3519.peg.781 or g.3519.peg.2140.
- Reduced FMN + O2 + sulfoacetate → FMN + glyoxylate + H2O + H+ + Sulfite in the cytosol. FMNH2-dependent monooxygenase (sulfoacetate), encoded by g.3519.peg.781 or g.3519.peg.480 or g.3519.peg.71 or g.3519.peg.42 or g.3519.peg.2140.
- H+ + NADH + Riboflavin → NAD+ + Reduced riboflavin in the cytosol. flavin reductase (NAD) (EC 1.5.1.36, 1.5.1.41), encoded by g.3519.peg.1547.
- Reduced ferredoxin + NADP+ ⇌ Oxidized ferredoxin + H+ + NADPH in the cytosol. ferredoxin oxidoreductase, encoded by g.3519.peg.381 or g.3519.peg.2817.
- Hydrogen [cytosol] + 2 H+ [cytosol] + Ubiquinone-8 [cytosol] → 2 H+ [extracellular space] + Ubiquinol-8 [cytosol]. hydrogenase (ubiquinone-8: 2 protons), encoded by unknown genes and (g.3519.peg.3541 or g.3519.peg.308).
- H+ + NADH + Ubiquinone-8 → NAD+ + Ubiquinol-8 in the cytosol. NADH dehydrogenase (ubiquinone-8 ), encoded by g.3519.peg.947 or g.3519.peg.1613.
- 4.5 H+ [cytosol] + NADH [cytosol] + Ubiquinone-8 [cytosol] → 3.5 H+ [extracellular space] + NAD+ [cytosol] + Ubiquinol-8 [cytosol]. NADH dehydrogenase (ubiquinone-8 & 3.5 protons) (EC 1.6.5.3), encoded by g.3519.peg.271 and g.3519.peg.2125 and g.3519.peg.1933 and g.3519.peg.1104 and g.3519.peg.2372 and g.3519.peg.1337 and g.3519.peg.1182 and g.3519.peg.1726 and g.3519.peg.1399 and g.3519.peg.741 and g.3519.peg.1225 and g.3519.peg.1632 and g.3519.peg.1098 and g.3519.peg.1632.
- 2-Demethylmenaquinone 8 + H+ + NADH → 2-Demethylmenaquinol 8 + NAD+ in the cytosol. NADH dehydrogenase (demethylmenaquinone-8 & 0 protons), encoded by g.3519.peg.947 or g.3519.peg.1613.
- 2 H+ [cytosol] + Nitrate [cytosol] + Ubiquinol-8 [cytosol] → H2O [cytosol] + 2 H+ [extracellular space] + Nitrite [cytosol] + Ubiquinone-8 [cytosol]. Nitrate reductase (Ubiquinol-8), encoded by g.3519.peg.170.
- 5 H+ + 3 NADH + Nitrite → 2 H2O + 3 NAD+ + Ammonium in the cytosol. nitrite Reductase (NADH) (EC 1.7.1.15, 1.7.1.4), encoded by 871585.3.peg.1486 and 871585.3.peg.1487.
- 5 H+ + 3 NADPH + Nitrite → 2 H2O + 3 NADP+ + Ammonium in the cytosol. Nitrite reductase (NADP) (EC 1.7.1.4), encoded by 871585.3.peg.1486 and 871585.3.peg.1487.
- 4 H+ [cytosol] + Menaquinol 8 [cytosol] + 0.5 O2 [cytosol] → H2O [cytosol] + 4 H+ [extracellular space] + Menaquinone 8 [cytosol]. Cytochrome oxidase, proton pump (Menaquinol), encoded by 871585.3.peg.1648 and 871585.3.peg.1649 and 871585.3.peg.1650 and 871585.3.peg.1651.
- H+ + Menaquinone 8 + NADH → Menaquinol 8 + NAD+ in the cytosol. NADH dehydrogenase (menaquinone-8 & 0 protons), encoded by g.3519.peg.947 or g.3519.peg.1613.
- 2 H+ [cytosol] + Menaquinol 8 [cytosol] + 0.5 O2 [cytosol] → H2O [cytosol] + 2 H+ [extracellular space] + Menaquinone 8 [cytosol]. cytochrome oxidase bd (menaquinol-8: 2 protons), encoded by (871585.3.peg.1400 and 871585.3.peg.1401) or (871585.3.peg.816 and 871585.3.peg.817).
- 0.0030965 10-Formyltetrahydrofolate + 0.0030965 2-Demethylmenaquinone 8 + 0.0030965 5-Methyltetrahydrofolate + 0.0030965 acyl carrier protein + 0.025011 Peptidoglycan polymer (n subunits) + 0.0030965 Adenosylcobalamin + 0.42793 L-alanine + 0.0030965 S-Adenosyl-L-methionine + 0.2467 L-arginine + 0.20083 L-asparagine + 0.20083 L-aspartate + 40.1102 ATP + 0.0030965 calcium(2+) + 0.0030965 Chloride + 0.010648 cardiolipin (tetraoctadecanoyl, n-C18:0) + 0.010648 cardiolipin (14-methyl-hexadecanoyl, anteiso-C17) + 0.010648 cardiolipin (15-methyl-hexadecanoyl, iso-C17) + 0.0030965 CoA + 0.0030965 Co2+ + 0.025011 core oligosaccharide lipid A + 0.084104 CTP + 0.0030965 Cu2+ + 0.076146 L-cysteine + 0.0196 dATP + 0.012445 dCTP + 0.012445 dGTP + DNA replication + 0.0196 dTTP + 0.0030965 FAD + 0.0030965 Fe2+ + 0.0030965 Fe3+ + 0.21909 L-glutamine + 0.21909 L-glutamate + 0.50987 Glycine + 0.0030965 Reduced glutathione + 0.13541 GTP + 35.5403 H2O + 0.079264 L-histidine + 0.2418 L-isoleucine + 0.0030965 potassium + 0.37539 L-leucine + 0.28544 L-lysine + 0.1278 L-methionine + 0.0030965 magnesium + 0.0030965 Mn2+ + 0.0030965 Menaquinone 8 + 0.0030965 NAD+ + 0.0030965 NADP+ + 0.010648 phosphatidylethanolamine (dioctadecanoyl, n-C18:0) + 0.010648 Phosphatidylethanolamine (14-methyl-hexadecanoyl, anteiso-C17) + 0.010648 Phosphatidylethanolamine (15-methyl-hexadecanoyl, iso-C17) + 0.010648 Phosphatidylglycerol (dioctadecanoyl, n-C18:0) + 0.010648 Phosphatidylglycerol (14-methyl-hexadecanoyl, anteiso-C17) + 0.010648 Phosphatidylglycerol (15-methyl-hexadecanoyl, iso-C17) + 0.15452 L-phenylalanine + 0.0030965 Protoheme + 0.18435 L-proline + Protein biosynthesis + 0.0030965 Putrescine + 0.0030965 Pyridoxal 5-phosphate + 0.0030965 Ubiquinone-8 + 0.0030965 Riboflavin + RNA transcription + 0.17946 L-serine + 0.0030965 Siroheme + 0.0030965 sulfate + 0.0030965 Spermidine + 0.0030965 5,6,7,8-Tetrahydrofolate + 0.0030965 Thiamine diphosphate + 0.21107 L-threonine + 0.047202 L-tryptophan + 0.12068 L-tyrosine + 0.025011 Undecaprenyl diphosphate + 0.090832 UTP + 0.35223 L-valine + 0.0030965 Zinc → 0.025011 Peptidoglycan polymer (n-1 subunits) + 40 ADP + 0.0030965 apoprotein + Produced biomass + 0.0030965 Cobinamide + 0.0030965 5,6-Dimethylbenzimidazole + 40 H+ + 39.9969 phosphate + 0.48461 Diphosphate in the cytosol. biomassPan, no gene assigned.
- 2 H+ [cytosol] + Menaquinol 8 [cytosol] + Nitrate [cytosol] → H2O [cytosol] + 2 H+ [extracellular space] + Menaquinone 8 [cytosol] + Nitrite [cytosol]. Nitrate reductase (Menaquinol-8), encoded by (g.3519.peg.817 or g.3519.peg.803) or g.3519.peg.170.

Genes: 871585.3.peg.3070, 871585.3.peg.3071, 871585.3.peg.3072, 871585.3.peg.3073, 871585.3.peg.3074, 871585.3.peg.3075, 871585.3.peg.3076, 871585.3.peg.3077, 871585.3.peg.1648, 871585.3.peg.1649, 871585.3.peg.1650, 871585.3.peg.1651, 871585.3.peg.1400, 871585.3.peg.1401, 871585.3.peg.816, 871585.3.peg.817, g.3519.peg.2140, g.3519.peg.781, g.3519.peg.480, g.3519.peg.71, g.3519.peg.42, g.3519.peg.1547, g.3519.peg.381, g.3519.peg.2817, g.3519.peg.3541, g.3519.peg.308, g.3519.peg.947, g.3519.peg.1613, g.3519.peg.271, g.3519.peg.2125, g.3519.peg.1933, g.3519.peg.1104, g.3519.peg.2372, g.3519.peg.1337, g.3519.peg.1182, g.3519.peg.1726, g.3519.peg.1399, g.3519.peg.741, g.3519.peg.1225, g.3519.peg.1632, g.3519.peg.1098, g.3519.peg.170, g.3519.peg.817, g.3519.peg.803, 871585.3.peg.1486, 871585.3.peg.1487